Lactobacillus brevis ATCC 14869 (Tjmoutinho/Lactobacillus): Reactions with no subsystem (part 3 of 3)
Organism: Levilactobacillus brevis ATCC 14869 = DSM 20054
336 reactions and 217 genes.

235. aldehyde dehydrogenase (aminoacetaldehyde, NAD) (rxn05735_c)
   H2O + NAD + Aminoacetaldehyde → NADH + Glycine + 2 H+  (cytosol)
   Genes: 649758_._3_._peg_._428

236. aminopeptidase (rxn12643_c), EC 3.4.13.18
   H2O + Ala-Leu → L-Alanine + L-Leucine  (cytosol)
   Genes: (649758_._3_._peg_._79 or 649758_._3_._peg_._857) or 649758_._3_._peg_._1816

237. isotetradecanoyl-lipoteichoic acid synthesis (n=24), linked, unsubstituted (rxn10294_c), EC 2.7.8.12
   24 CDPglycerol + Diglucosyl-1,2 diisotetradecanoylglycerol ⇌ 24 CMP + 24 H+ + Isotetradecanoyllipoteichoic acid (n=24), linked, unsubstituted  (cytosol)
   Genes: 649758_._3_._peg_._1642 or 649758_._3_._peg_._392

238. isotetradecanoyl-lipoteichoic acid synthesis (n=24), unlinked, D-alanine substituted (rxn10321_c)
   24 ATP + 24 D-Alanine + Isotetradecanoyllipoteichoic acid (n=24), linked, unsubstituted → 24 PPi + 24 AMP + 48 H+ + Isotetradecanoyllipoteichoic acid (n=24), linked, D-alanine substituted  (cytosol)
   Genes: 649758_._3_._peg_._1769

239. isotetradecanoyl-lipoteichoic acid synthesis (n=24), linked, glucose substituted (rxn10303_c), EC 2.4.1.52
   24 UDP-glucose + Isotetradecanoyllipoteichoic acid (n=24), linked, unsubstituted ⇌ 24 UDP + Isotetradecanoyllipoteichoic acid (n=24), linked, glucose substituted  (cytosol)
   Genes: 649758_._3_._peg_._347 or 649758_._3_._peg_._348 or 649758_._3_._peg_._350 or 649758_._3_._peg_._351 or 649758_._3_._peg_._352

240. 3',5'-Cyclic-nucleotide 5'-nucleotidohydrolase (rxn02334_c), EC 3.1.4.17
   H2O + 3',5'-Cyclic nucleotide ⇌ Nucleoside 5'-phosphate  (cytosol)
   Genes: 649758_._3_._peg_._43

241. Secondary_alcohol:NAD+ oxidoreductase (rxn05872_c), EC 1.1.1.1
   NAD + Secondary alcohol ⇌ NADH + H+ + Ketone  (cytosol)
   Genes: 649758_._3_._peg_._1362 or 649758_._3_._peg_._224 or 649758_._3_._peg_._2272 or 649758_._3_._peg_._2333 or 649758_._3_._peg_._2369 or 649758_._3_._peg_._579

242. Protein biosynthesis (rxn13782_c)
   → Protein biosynthesis  (cytosol)
   Genes: (649758_._3_._peg_._1258 or 649758_._3_._peg_._2132) and (649758_._3_._peg_._529 or 649758_._3_._peg_._632) and 649758_._3_._peg_._1082 and 649758_._3_._peg_._1083 and 649758_._3_._peg_._1086 and 649758_._3_._peg_._1087 and 649758_._3_._peg_._1088 and 649758_._3_._peg_._1089 and 649758_._3_._peg_._1090 and 649758_._3_._peg_._1091 and 649758_._3_._peg_._1092 and 649758_._3_._peg_._1093 and 649758_._3_._peg_._1094 and 649758_._3_._peg_._1095 and 649758_._3_._peg_._1096 and 649758_._3_._peg_._1097 and 649758_._3_._peg_._1098 and 649758_._3_._peg_._1099 and 649758_._3_._peg_._1100 and 649758_._3_._peg_._1101 and 649758_._3_._peg_._1102 and 649758_._3_._peg_._1103 and 649758_._3_._peg_._1104 and 649758_._3_._peg_._1105 and 649758_._3_._peg_._1109 and 649758_._3_._peg_._1110 and 649758_._3_._peg_._1112 and 649758_._3_._peg_._1116 and 649758_._3_._peg_._1117 and 649758_._3_._peg_._1158 and 649758_._3_._peg_._1159 and 649758_._3_._peg_._1160 and 649758_._3_._peg_._1250 and 649758_._3_._peg_._1304 and 649758_._3_._peg_._1310 and 649758_._3_._peg_._1339 and 649758_._3_._peg_._1395 and 649758_._3_._peg_._1486 and 649758_._3_._peg_._1603 and 649758_._3_._peg_._1629 and 649758_._3_._peg_._1630 and 649758_._3_._peg_._1639 and 649758_._3_._peg_._1647 and 649758_._3_._peg_._1648 and 649758_._3_._peg_._1699 and 649758_._3_._peg_._1700 and 649758_._3_._peg_._1742 and 649758_._3_._peg_._1789 and 649758_._3_._peg_._1790 and 649758_._3_._peg_._1813 and 649758_._3_._peg_._1815 and 649758_._3_._peg_._1834 and 649758_._3_._peg_._1841 and 649758_._3_._peg_._1925 and 649758_._3_._peg_._1959 and 649758_._3_._peg_._1995 and 649758_._3_._peg_._1997 and 649758_._3_._peg_._2122 and 649758_._3_._peg_._2123 and 649758_._3_._peg_._2131 and 649758_._3_._peg_._2313 and 649758_._3_._peg_._2351 and 649758_._3_._peg_._2353 and 649758_._3_._peg_._2354 and 649758_._3_._peg_._2365 and 649758_._3_._peg_._2382 and 649758_._3_._peg_._325 and 649758_._3_._peg_._636 and 649758_._3_._peg_._69 and 649758_._3_._peg_._872 and 649758_._3_._peg_._971 and 649758_._3_._peg_._975

243. aldehyde dehydrogenase (glyoxylate, NAD) (rxn05734_c)
   H2O + NAD + Glyoxalate ⇌ NADH + 2 H+ + Oxalate  (cytosol)
   Genes: 649758_._3_._peg_._428

244. isohexadecanoyl-Diacylglycerol kinase (rxn10258_c), EC 2.7.1.107
   ATP + 1,2-Diisohexadecanoyl-sn-glycerol ⇌ ADP + 1,2-diisohexadecanoyl-sn-glycerol 3-phosphate  (cytosol)
   Genes: 649758_._3_._peg_._1633

245. isohexadecanoyl-phosphatidate cytidylyltransferase (rxn10225_c), EC 2.7.7.41
   CTP + 1,2-diisohexadecanoyl-sn-glycerol 3-phosphate ⇌ PPi + H+ + CDP-1,2-diisohexadecanoylglycerol  (cytosol)
   Genes: 649758_._3_._peg_._1748

246. Lysophospholipase L2 (2-acylglycerophosphoglycerol, n-C14:1) (rxn08847_c), EC 3.1.1.5
   H2O + 2-Acyl-sn-glycero-3-phosphoglycerol tetradec-7-enoyl → H+ + Glycerophosphoglycerol + tetradecenoate  (cytosol)
   Genes: 649758_._3_._peg_._1488

247. Maltodextrin glucosidase (dextrin) (rxn09989_c)
   5 H2O + Dextrin → 6 D-Glucose  (cytosol)
   Genes: 649758_._3_._peg_._483

248. UDPglucosamine 4-epimerase (rxn02737_c), EC 5.1.3.16
   UDP-glucosamine ⇌ UDP-galactosamine  (cytosol)
   Genes: 649758_._3_._peg_._285

249. Arbutin 6-phosphate glucohydrolase (rxn08025_c), EC 3.2.1.86
   H2O + Arbutin-6P ⇌ D-glucose-6-phosphate + Quinol  (cytosol)
   Genes: 649758_._3_._peg_._1592

250. trehalose 6-phosphate:phosphate b-D-glucosyltransferase (rxn04020_c), EC 2.4.1.216
   Phosphate + Trehalose 6-phosphate ⇌ D-glucose-6-phosphate + beta-D-Glucose 1-phosphate  (cytosol)
   Genes: 649758_._3_._peg_._663

251. 6-phospho-beta-glucosidase (rxn09992_c)
   H2O + Salicin-6P → D-glucose-6-phosphate + Saligenin  (cytosol)
   Genes: 649758_._3_._peg_._1592

252. citrate oxaloacetate-lyase (forming acetate from the pro-S carboxymethyl group of citrate) (rxn00265_c), EC 4.1.3.6
   Citrate ⇌ Acetate + Oxaloacetate  (cytosol)
   Genes: 649758_._3_._peg_._605 or 649758_._3_._peg_._606 or 649758_._3_._peg_._604

253. ATP:erythritol 4-phosphotransferase (rxn01754_c), EC 2.7.1.27
   ATP + Phycite ⇌ ADP + D-Erythritol 4-phosphate  (cytosol)
   Genes: 649758_._3_._peg_._1026 or 649758_._3_._peg_._1665

254. 3-Oxooctodecanoyl-ACP:malonyl-[acyl-carrier-protein] C-acyltransferase (decarboxylating) (rxn05460_c), EC 2.3.1.0
   hexadecanoyl-acp + Malonyl-acyl-carrierprotein- → CO2 + ACP + 3-Oxooctodecanoyl-ACP  (cytosol)
   Genes: 649758_._3_._peg_._979 and 649758_._3_._peg_._983

255. rxn04132 (rxn04132_c)
   H2O + 5-Hydroxyisourate → CO2 + H+ + (R)-Allantoin  (cytosol)

256. L-Lactate dehydrogenase (menaquinone) (rxn08793_c), EC 1.1.2.3
   L-Lactate + Menaquinone 8 → Pyruvate + Menaquinol 8  (cytosol)
   Genes: 649758_._3_._peg_._1402 or 649758_._3_._peg_._1684

257. ATP:viomycin O-phosphotransferase (rxn02576_c), EC 2.7.1.103
   ATP + Viomycin ⇌ ADP + H+ + O-Phosphoviomycin  (cytosol)
   Genes: 649758_._3_._peg_._1633

258. anteisopentadecanoyl-Diacylglycerol kinase (rxn10257_c), EC 2.7.1.107
   ATP + 1,2-Dianteisopentadecanoyl-sn-glycerol ⇌ ADP + 1,2-dianteisopentadecanoyl-sn-glycerol 3-phosphate  (cytosol)
   Genes: 649758_._3_._peg_._1633

259. anteisopentadecanoyl-phosphatidate cytidylyltransferase (rxn10224_c), EC 2.7.7.41
   CTP + 1,2-dianteisopentadecanoyl-sn-glycerol 3-phosphate ⇌ PPi + H+ + CDP-1,2-dianteisopentadecanoylglycerol  (cytosol)
   Genes: 649758_._3_._peg_._1748

260. Se-Adenosylselenohomocysteine hydrolase (rxn03378_c), EC 3.3.1.1
   H2O + Se-Adenosylselenohomocysteine ⇌ Adenosine + Selenohomocysteine  (cytosol)
   Genes: 649758_._3_._peg_._993

261. anteisopentadecanoyl-lipoteichoic acid synthesis (n=24), linked, unsubstituted (rxn10296_c), EC 2.7.8.12
   24 CDPglycerol + Diglucosyl-1,2 dianteisopentadecanoylglycerol ⇌ 24 CMP + 24 H+ + Anteisopentadecanoyllipoteichoic acid (n=24), linked, unsubstituted  (cytosol)
   Genes: 649758_._3_._peg_._1642 or 649758_._3_._peg_._392

262. anteisopentadecanoyl-lipoteichoic acid synthesis (n=24), linked, glucose substituted (rxn10305_c), EC 2.4.1.52
   24 UDP-glucose + Anteisopentadecanoyllipoteichoic acid (n=24), linked, unsubstituted ⇌ 24 UDP + Anteisopentadecanoyllipoteichoic acid (n=24), linked, glucose substituted  (cytosol)
   Genes: 649758_._3_._peg_._347 or 649758_._3_._peg_._348 or 649758_._3_._peg_._350 or 649758_._3_._peg_._351 or 649758_._3_._peg_._352

263. anteisopentadecanoyl-lipoteichoic acid synthesis (n=24), unlinked, D-alanine substituted (rxn10323_c)
   24 ATP + 24 D-Alanine + Anteisopentadecanoyllipoteichoic acid (n=24), linked, unsubstituted → 24 PPi + 24 AMP + 47 H+ + Anteisopentadecanoyllipoteichoic acid (n=24), linked, D-alanine substituted  (cytosol)
   Genes: 649758_._3_._peg_._1769

264. Lysophospholipase L2 (2-acylglycerophosphoethanolamine, n-C14:1) (rxn08840_c), EC 3.1.1.5
   H2O + 2-Acyl-sn-glycero-3-phosphoethanolamine tetradec-7-enoyl → H+ + Glycerophosphoethanolamine + tetradecenoate  (cytosol)
   Genes: 649758_._3_._peg_._1488

265. ATP:protein-L-histidine N(pi)-phosphotransferase (rxn06197_c), EC 2.7.13.1
   ATP + Protein histidine ⇌ ADP + H+ + Protein N-pros-phosphohistidine  (cytosol)
   Genes: 649758_._3_._peg_._1560 or 649758_._3_._peg_._795

266. rxn06750 (rxn06750_c), EC 2.4.99.8
   CMP-N-acetylneuraminate + GM2 ⇌ CMP + H+ + GD2  (cytosol)
   Genes: 649758_._3_._peg_._1823

267. PPTT (rxn03892_c), EC 2.5.1.-, 2.5.1.33
   Isopentenyldiphosphate + pendp → PPi + H+ + all-trans-Hexaprenyl diphosphate  (cytosol)
   Genes: 649758_._3_._peg_._1151

268. trans-hexaprenyltranstransferase (rxn03891_c), EC 2.5.1.-, 2.5.1.30
   Isopentenyldiphosphate + all-trans-Hexaprenyl diphosphate → PPi + H+ + all-trans-Heptaprenyl diphosphate  (cytosol)
   Genes: 649758_._3_._peg_._1151

269. rxn12008 (rxn12008_c), EC 2.5.1.-
   Isopentenyldiphosphate + all-trans-Heptaprenyl diphosphate → PPi + H+ + Farnesylfarnesylgeraniol  (cytosol)

270. 4-methyl-trans-pent-2-enoyl-ACP:NAD+ oxidoreductase (A-specific) (rxn05445_c), EC 1.3.1.0
   NADH + H+ + 4-methyl-trans-pent-2-enoyl-ACP → NAD + 4-methyl-pentanoyl-ACP  (cytosol)
   Genes: 649758_._3_._peg_._989

271. 4-methyl-pentanoyl-ACP:malonyl-[acyl-carrier-protein] C-acyltransferase (decarboxylating) (rxn05413_c), EC 2.3.1.0
   Malonyl-acyl-carrierprotein- + 4-methyl-pentanoyl-ACP → CO2 + ACP + 6-methyl-3-oxo-heptanoyl-ACP  (cytosol)
   Genes: 649758_._3_._peg_._979 and 649758_._3_._peg_._983

272. 12-methyl-trans-tridec-2-enoyl-ACP:NAD+ oxidoreductase (A-specific) (rxn05449_c), EC 1.3.1.0
   NADH + H+ + 12-methyl-trans-tridec-2-enoyl-ACP → NAD + 12-methyl-tridecanoyl-ACP  (cytosol)
   Genes: 649758_._3_._peg_._989

273. 12-methyl-tridecanoyl-ACP:malonyl-[acyl-carrier-protein] C-acyltransferase (decarboxylating) (rxn05429_c), EC 2.3.1.0
   Malonyl-acyl-carrierprotein- + 12-methyl-tridecanoyl-ACP → CO2 + ACP + 14-methyl-3-oxo-pentadecanoyl-ACP  (cytosol)
   Genes: 649758_._3_._peg_._979 and 649758_._3_._peg_._983

274. [Protein]-L-serine epimerase (rxn06870_c), EC 5.1.1.16
   Protein serine ⇌ [Protein]-D-serine  (cytosol)
   Genes: 649758_._3_._peg_._1348

275. ADP:D-ribose-5-phosphate adenylyltransferase (rxn00773_c), EC 2.7.7.35
   ADP + ribose-5-phosphate ⇌ Phosphate + ADPribose  (cytosol)
   Genes: 649758_._3_._peg_._1217

276. isopentadecanoyl-lipoteichoic acid synthesis (n=24), linked, unsubstituted (rxn10295_c), EC 2.7.8.12
   24 CDPglycerol + Diglucosyl-1,2 diisopentadecanoylglycerol ⇌ 24 CMP + 24 H+ + Isopentadecanoyllipoteichoic acid (n=24), linked, unsubstituted  (cytosol)
   Genes: 649758_._3_._peg_._1642 or 649758_._3_._peg_._392

277. isopentadecanoyl-lipoteichoic acid synthesis (n=24), linked, glucose substituted (rxn10304_c), EC 2.4.1.52
   24 UDP-glucose + Isopentadecanoyllipoteichoic acid (n=24), linked, unsubstituted ⇌ 24 UDP + Isopentadecanoyllipoteichoic acid (n=24), linked, glucose substituted  (cytosol)
   Genes: 649758_._3_._peg_._347 or 649758_._3_._peg_._348 or 649758_._3_._peg_._350 or 649758_._3_._peg_._351 or 649758_._3_._peg_._352

278. isopentadecanoyl-lipoteichoic acid synthesis (n=24), unlinked, D-alanine substituted (rxn10322_c)
   24 ATP + 24 D-Alanine + Isopentadecanoyllipoteichoic acid (n=24), linked, unsubstituted → 24 PPi + 24 AMP + 48 H+ + Isopentadecanoyllipoteichoic acid (n=24), linked, D-alanine substituted  (cytosol)
   Genes: 649758_._3_._peg_._1769

279. CMP-N-acetylneuraminate:alpha-N-acetylneuraminyl-2,3-beta-D-galactoside alpha-2,8-N-acetylneuraminyltransferase (rxn06728_c), EC 2.4.99.8
   CMP-N-acetylneuraminate + alpha-N-Acetylneuraminyl-2,3-beta-D-galactosyl-R ⇌ CMP + H+ + alpha-N-Acetylneuraminyl-2,8-alpha-N-acetylneuraminyl-2,3-beta-D- galactosyl-R  (cytosol)
   Genes: 649758_._3_._peg_._1823

280. Lysophospholipase L1 (2-acylglycerophosphoethanolamine, n-C18:0) (periplasm) (rxn08808_c), EC 3.1.1.5
   H2O + H+ + L-2-Lysophosphatidylethanolamine → Glycerophosphoethanolamine + ocdca  (cytosol)
   Genes: 649758_._3_._peg_._1488

281. Lysolecithin 2,3-acylmutase (rxn02391_c), EC 5.4.1.1
   3-Lysolecithin ⇌ 2-Lysolecithin  (cytosol)
   Genes: 649758_._3_._peg_._2029

282. 3-Hydroxy-2-methylpropanoate:NAD+ oxidoreductase (rxn01480_c), EC 1.1.1.31
   NAD + 3-Hydroxyisobutyrate ⇌ NADH + H+ + 3-Oxo-2-methylpropanoate  (cytosol)
   Genes: 649758_._3_._peg_._2117

283. Dihydrolipoamide:NAD+ oxidoreductase (rxn01241_c), EC 1.8.1.4
   NAD + Dihydrolipoamide ⇌ NADH + H+ + Lipoamide  (cytosol)
   Genes: 649758_._3_._peg_._1683

284. Lysophospholipase L2 (2-acylglycerophosphotidate, n-C14:1) (rxn08819_c), EC 3.1.1.5
   H2O + 2-tetradec-7-enoyl-sn-glycerol 3-phosphate → 2 H+ + Glycerol-3-phosphate + tetradecenoate  (cytosol)
   Genes: 649758_._3_._peg_._1488

285. diacylglycerol kinase (n-C12:0) (rxn08294_c), EC 2.7.1.107
   ATP + 1,2-Diacyl-sn-glycerol didodecanoyl ⇌ ADP + 1,2-didodecanoyl-sn-glycerol 3-phosphate  (cytosol)
   Genes: 649758_._3_._peg_._1633

286. CDP-diacylglycerol synthetase (n-C12:0) (rxn08306_c), EC 2.7.7.41
   CTP + 1,2-didodecanoyl-sn-glycerol 3-phosphate ⇌ PPi + H+ + CDP-1,2-didodecanoylglycerol  (cytosol)
   Genes: 649758_._3_._peg_._1748

287. 6-phospho-beta-D-glucosyl-(1->4)-D-glucose 6-phosphoglucohydrolase (rxn00608_c), EC 3.2.1.86
   H2O + cellobiose 6-phoshate → D-Glucose + D-glucose-6-phosphate  (cytosol)
   Genes: 649758_._3_._peg_._1592 or 649758_._3_._peg_._1592

288. 8-methyl-trans-non-2-enoyl-ACP:NAD+ oxidoreductase (A-specific) (rxn05447_c), EC 1.3.1.0
   NADH + H+ + 8-methyl-trans-non-2-enoyl-ACP → NAD + 8-methyl-nonanoyl-ACP  (cytosol)
   Genes: 649758_._3_._peg_._989

289. 8-methyl-nonanoyl-ACP:malonyl-[acyl-carrier-protein] C-acyltransferase (decarboxylating) (rxn05421_c), EC 2.3.1.0
   Malonyl-acyl-carrierprotein- + 8-methyl-nonanoyl-ACP → CO2 + ACP + 10-methyl-3-oxo-undecanoyl-ACP  (cytosol)
   Genes: 649758_._3_._peg_._979 and 649758_._3_._peg_._983

290. myristoyl-lipoteichoic acid synthesis (n=24), linked, unsubstituted (rxn10290_c), EC 2.7.8.12
   24 CDPglycerol + Diglucosyl-1,2 dimyristoylglycerol ⇌ 24 CMP + 24 H+ + Myristoyllipoteichoic acid (n=24), linked, unsubstituted  (cytosol)
   Genes: 649758_._3_._peg_._1642 or 649758_._3_._peg_._392

291. myristoyl-lipoteichoic acid synthesis (n=24), unlinked, D-alanine substituted (rxn10317_c)
   24 ATP + 24 D-Alanine + Myristoyllipoteichoic acid (n=24), linked, unsubstituted → 24 PPi + 24 AMP + 50 H+ + Myristoyllipoteichoic acid (n=24), linked, D-alanine substituted  (cytosol)
   Genes: 649758_._3_._peg_._1769

292. myristoyl-lipoteichoic acid synthesis (n=24), linked, glucose substituted (rxn10299_c), EC 2.4.1.52
   24 UDP-glucose + Myristoyllipoteichoic acid (n=24), linked, unsubstituted ⇌ 24 UDP + Myristoyllipoteichoic acid (n=24), linked, glucose substituted  (cytosol)
   Genes: 649758_._3_._peg_._347 or 649758_._3_._peg_._348 or 649758_._3_._peg_._350 or 649758_._3_._peg_._351 or 649758_._3_._peg_._352

293. Undecaprenyl-diphospho-N-acetylmuramoyl-(N-acetylglucosamine)- (rxn03409_c), EC 6.3.1.2
   ATP + NH3 + Undecaprenyl-diphospho-N-acetylmuramoyl--N-acetylglucosamine-L-ala-D-glu-meso-2-6-diaminopimeloyl-D-ala-D-ala → ADP + Phosphate + H+ + Undecaprenyl-diphospho-N-acetylmuramoyl-(N-acetylglucosamine)-L-alanyl-D-glutaminyl-meso-2,6-diaminopimeloyl-D-alanyl-D-alanine  (cytosol)
   Genes: 649758_._3_._peg_._1808

294. CDP-glycerol:poly(glycerophosphate) glycerophosphotransferase (rxn10192_c), EC 2.7.8.12
   45 CDPglycerol + N-Acetyl-beta-D-mannosaminyl-1,4-N-acetyl-D- glucosaminyldiphosphoundecaprenol ⇌ 45 CMP + 45 H+ + Prenol-45n teichoic acid  (cytosol)
   Genes: (649758_._3_._peg_._1642 or 649758_._3_._peg_._392) and 649758_._3_._peg_._1644

295. Poly(glycerol-phosphate) alpha-glucosyltransferase (rxn10193_c), EC 2.4.1.52
   45 UDP-glucose + Prenol-45n teichoic acid ⇌ 45 UDP + Prenol-45n teichoic acid-glucose substituted  (cytosol)
   Genes: 649758_._3_._peg_._347 or 649758_._3_._peg_._348 or 649758_._3_._peg_._350 or 649758_._3_._peg_._351 or 649758_._3_._peg_._352

296. D-alanine-poly(phosphoribitol) ligase (rxn10191_c), EC 6.1.1.13
   45 ATP + 45 D-Alanine + Prenol-45n teichoic acid → 45 PPi + 45 AMP + 90 H+ + Prenol-45n teichoic acid-alanine substituted  (cytosol)
   Genes: 649758_._3_._peg_._1766 and 649758_._3_._peg_._1767 and 649758_._3_._peg_._1769

297. adenylate kinase (Inorganic triphosphate) (rxn10052_c)
   AMP + Triphosphate ⇌ ADP + PPi  (cytosol)
   Genes: 649758_._3_._peg_._1107

298. rxn04133 (rxn04133_c)
   H2O + 5-Hydroxyisourate → CO2 + H+ + Allantoin  (cytosol)

299. palmitoyl-lipoteichoic acid synthesis (n=24), linked, unsubstituted (rxn10289_c), EC 2.7.8.12
   24 CDPglycerol + Diglucosyl-1,2 dipalmitoylglycerol ⇌ 24 CMP + 24 H+ + Palmitoyllipoteichoic acid (n=24), linked, unsubstituted  (cytosol)
   Genes: 649758_._3_._peg_._1642 or 649758_._3_._peg_._392

300. palmitoyl-lipoteichoic acid synthesis (n=24), linked, glucose substituted (rxn10298_c), EC 2.4.1.52
   24 UDP-glucose + Palmitoyllipoteichoic acid (n=24), linked, unsubstituted ⇌ 24 UDP + Palmitoyllipoteichoic acid (n=24), linked, glucose substituted  (cytosol)
   Genes: 649758_._3_._peg_._347 or 649758_._3_._peg_._348 or 649758_._3_._peg_._350 or 649758_._3_._peg_._351 or 649758_._3_._peg_._352

301. palmitoyl-lipoteichoic acid synthesis (n=24), unlinked, D-alanine substituted (rxn10316_c)
   24 ATP + 24 D-Alanine + Palmitoyllipoteichoic acid (n=24), linked, unsubstituted → 24 PPi + 24 AMP + 48 H+ + Palmitoyllipoteichoic acid (n=24), linked, D-alanine substituted  (cytosol)
   Genes: 649758_._3_._peg_._1769

302. hydrogen peroxide reductase (thioredoxin) (rxn09296_c), EC 1.11.1.-
   H2O2 + trdrd → 2 H2O + trdox  (cytosol)
   Genes: Thioredoxin or Thioredoxin

303. trans-Octodec-2-enoyl-ACP:NAD+ oxidoreductase (A-specific) (rxn05464_c), EC 1.3.1.0
   NADH + H+ + trans-Octodec-2-enoyl-ACP → NAD + Octodecanoyl-ACP  (cytosol)
   Genes: 649758_._3_._peg_._989

304. isotetradecanoyl-Diacylglycerol kinase (rxn10255_c), EC 2.7.1.107
   ATP + 1,2-Diisotetradecanoyl-sn-glycerol ⇌ ADP + 1,2-diisotetradecanoyl-sn-glycerol 3-phosphate  (cytosol)
   Genes: 649758_._3_._peg_._1633

305. isotetradecanoyl-phosphatidate cytidylyltransferase (rxn10222_c), EC 2.7.7.41
   CTP + 1,2-diisotetradecanoyl-sn-glycerol 3-phosphate ⇌ PPi + H+ + CDP-1,2-diisotetradecanoylglycerol  (cytosol)
   Genes: 649758_._3_._peg_._1748

306. diacylglycerol kinase (n-C14:0) (rxn08295_c), EC 2.7.1.107
   ATP + 1,2-Diacyl-sn-glycerol ditetradecanoyl ⇌ ADP + 1,2-ditetradecanoyl-sn-glycerol 3-phosphate  (cytosol)
   Genes: 649758_._3_._peg_._1633

307. CDP-diacylglycerol synthetase (n-C14:0) (rxn08307_c), EC 2.7.7.41
   CTP + 1,2-ditetradecanoyl-sn-glycerol 3-phosphate ⇌ PPi + H+ + CDP-1,2-ditetradecanoylglycerol  (cytosol)
   Genes: 649758_._3_._peg_._1748

308. diacylglycerol kinase (n-C16:1) (rxn08298_c), EC 2.7.1.107
   ATP + 1,2-Diacyl-sn-glycerol dihexadec-9-enoyl ⇌ ADP + 1,2-dihexadec-9-enoyl-sn-glycerol 3-phosphate  (cytosol)
   Genes: 649758_._3_._peg_._1633

309. CDP-diacylglycerol synthetase (n-C16:1) (rxn08310_c), EC 2.7.7.41
   CTP + 1,2-dihexadec-9-enoyl-sn-glycerol 3-phosphate ⇌ PPi + H+ + CDP-1,2-dihexadec-9-enoylglycerol  (cytosol)
   Genes: 649758_._3_._peg_._1748

310. TECA4S (rxn10197_c)
   H2O + 30 UDP-glucose + 30 UDP-N-acetyl-D-galactosamine → 30 UDP + 30 H+ + 30 UMP + tcam  (cytosol)

311. Hydrogen sulfide oxidation (rxn08688_c)
   2 O2 + H2S → Sulfate + H+  (cytosol)

312. isoheptadecanoyl-UDP-glucosyltransferase (monoglucosyl) (rxn10283_c)
   UDP-glucose + 1,2-Diisoheptadecanoyl-sn-glycerol → UDP + Monoglucosyl-1,2 diisoheptadecanoylglycerol  (cytosol)

313. isoheptadecanoyl-UDP-glucosyltransferase (diglucosyl) (rxn10274_c)
   UDP-glucose + Monoglucosyl-1,2 diisoheptadecanoylglycerol → UDP + Diglucosyl-1,2 diisoheptadecanoylglycerol  (cytosol)

314. isoheptadecanoyl-lipoteichoic acid synthesis (n=24), linked, unsubstituted (rxn10292_c), EC 2.7.8.12
   24 CDPglycerol + Diglucosyl-1,2 diisoheptadecanoylglycerol ⇌ 24 CMP + 24 H+ + Isoheptadecanoyllipoteichoic acid (n=24), linked, unsubstituted  (cytosol)
   Genes: 649758_._3_._peg_._1642 or 649758_._3_._peg_._392

315. isoheptadecanoyl-lipoteichoic acid synthesis (n=24), linked, glucose substituted (rxn10301_c), EC 2.4.1.52
   24 UDP-glucose + Isoheptadecanoyllipoteichoic acid (n=24), linked, unsubstituted ⇌ 24 UDP + Isoheptadecanoyllipoteichoic acid (n=24), linked, glucose substituted  (cytosol)
   Genes: 649758_._3_._peg_._347 or 649758_._3_._peg_._348 or 649758_._3_._peg_._350 or 649758_._3_._peg_._351 or 649758_._3_._peg_._352

316. isoheptadecanoyl-lipoteichoic acid synthesis (n=24), unlinked, D-alanine substituted (rxn10319_c)
   24 ATP + 24 D-Alanine + Isoheptadecanoyllipoteichoic acid (n=24), linked, unsubstituted → 24 PPi + 24 AMP + 48 H+ + Isoheptadecanoyllipoteichoic acid (n=24), linked, D-alanine substituted  (cytosol)
   Genes: 649758_._3_._peg_._1769

317. isoheptadecanoyl-lipoteichoic acid synthesis (n=24), linked, N-acetylglucosamine substituted (rxn10310_c), EC 2.7.8.-
   24 UDP-N-acetylglucosamine + Isoheptadecanoyllipoteichoic acid (n=24), linked, unsubstituted → 24 UDP + Isoheptadecanoyllipoteichoic acid (n=24), linked, N-acetyl-D-glucosamine  (cytosol)

318. 2-octaprenyl-6-methoxyphenol hydroxylase (rxn12224_c)
   O2 + 2-Octaprenyl-6-methoxyphenol → H2O + 2-Octaprenyl-6-methoxy-1,4-benzoquinone  (cytosol)

319. 2-octaprenylphenol hydroxylase (rxn12225_c)
   O2 + 2 2-Octaprenylphenol → 2 2-Octaprenyl-6-hydroxyphenol  (cytosol)

320. (S)-2-methylbutanoyl-CoA:oxygen 2,3-oxidoreductase (rxn02268_c), EC 1.3.99.2
   2 H2O + 2 Tiglyl-CoA → O2 + 2 2-Methylbutyryl-CoA  (cytosol)

321. Adenosine 3',5'-bisphosphate 3'-phosphohydrolase (rxn00137_c), EC 3.1.3.7
   H2O + Adenosine 3-5-bisphosphate → Phosphate + AMP  (cytosol)

322. anteisoheptadecanoyl-UDP-glucosyltransferase (monoglucosyl) (rxn10284_c)
   UDP-glucose + 1,2-Dianteisoheptadecanoyl-sn-glycerol → UDP + Monoglucosyl-1,2 dianteisoheptadecanoylglycerol  (cytosol)

323. anteisoheptadecanoyl-UDP-glucosyltransferase (diglucosyl) (rxn10275_c)
   UDP-glucose + Monoglucosyl-1,2 dianteisoheptadecanoylglycerol → UDP + Diglucosyl-1,2 dianteisoheptadecanoylglycerol  (cytosol)

324. anteisoheptadecanoyl-lipoteichoic acid synthesis (n=24), linked, unsubstituted (rxn10293_c), EC 2.7.8.12
   24 CDPglycerol + Diglucosyl-1,2 dianteisoheptadecanoylglycerol ⇌ 24 CMP + 24 H+ + Anteisoheptadecanoyllipoteichoic acid (n=24), linked, unsubstituted  (cytosol)
   Genes: 649758_._3_._peg_._1642 or 649758_._3_._peg_._392

325. anteisoheptadecanoyl-lipoteichoic acid synthesis (n=24), linked, glucose substituted (rxn10302_c), EC 2.4.1.52
   24 UDP-glucose + Anteisoheptadecanoyllipoteichoic acid (n=24), linked, unsubstituted ⇌ 24 UDP + Anteisoheptadecanoyllipoteichoic acid (n=24), linked, glucose substituted  (cytosol)
   Genes: 649758_._3_._peg_._347 or 649758_._3_._peg_._348 or 649758_._3_._peg_._350 or 649758_._3_._peg_._351 or 649758_._3_._peg_._352

326. anteisoheptadecanoyl-lipoteichoic acid synthesis (n=24), unlinked, D-alanine substituted (rxn10320_c)
   24 ATP + 24 D-Alanine + Anteisoheptadecanoyllipoteichoic acid (n=24), linked, unsubstituted → 24 PPi + 24 AMP + 48 H+ + Anteisoheptadecanoyllipoteichoic acid (n=24), linked, D-alanine substituted  (cytosol)
   Genes: 649758_._3_._peg_._1769

327. anteisoheptadecanoyl-lipoteichoic acid synthesis (n=24), linked, N-acetylglucosamine substituted (rxn10311_c), EC 2.7.8.-
   24 UDP-N-acetylglucosamine + Anteisoheptadecanoyllipoteichoic acid (n=24), linked, unsubstituted → 24 UDP + Anteisoheptadecanoyllipoteichoic acid (n=24), linked, N-acetyl-D-glucosamine  (cytosol)

328. stearoyl-UDP-glucosyltransferase (monoglucosyl) (rxn10282_c)
   UDP-glucose + 1,2-Diacyl-sn-glycerol dioctadecanoyl → UDP + Monoglucosyl-1,2 distearoylglycerol  (cytosol)

329. stearoyl-UDP-glucosyltransferase (diglucosyl) (rxn10273_c)
   UDP-glucose + Monoglucosyl-1,2 distearoylglycerol → UDP + Diglucosyl-1,2 distearoylglycerol  (cytosol)

330. stearoyl-lipoteichoic acid synthesis (n=24), linked, unsubstituted (rxn10291_c), EC 2.7.8.12
   24 CDPglycerol + Diglucosyl-1,2 distearoylglycerol ⇌ 24 CMP + 24 H+ + Stearoyllipoteichoic acid (n=24), linked, unsubstituted  (cytosol)
   Genes: 649758_._3_._peg_._1642 or 649758_._3_._peg_._392

331. stearoyl-lipoteichoic acid synthesis (n=24), linked, glucose substituted (rxn10300_c), EC 2.4.1.52
   24 UDP-glucose + Stearoyllipoteichoic acid (n=24), linked, unsubstituted ⇌ 24 UDP + Stearoyllipoteichoic acid (n=24), linked, glucose substituted  (cytosol)
   Genes: 649758_._3_._peg_._347 or 649758_._3_._peg_._348 or 649758_._3_._peg_._350 or 649758_._3_._peg_._351 or 649758_._3_._peg_._352

332. stearoyl-lipoteichoic acid synthesis (n=24), unlinked, D-alanine substituted (rxn10318_c)
   24 ATP + 24 D-Alanine + Stearoyllipoteichoic acid (n=24), linked, unsubstituted → 24 PPi + 24 AMP + 48 H+ + Stearoyllipoteichoic acid (n=24), linked, D-alanine substituted  (cytosol)
   Genes: 649758_._3_._peg_._1769

333. stearoyl-lipoteichoic acid synthesis (n=24), linked, N-acetylglucosamine substituted (rxn10309_c), EC 2.7.8.-
   24 UDP-N-acetylglucosamine + Stearoyllipoteichoic acid (n=24), linked, unsubstituted → 24 UDP + Stearoyllipoteichoic acid (n=24), linked, N-acetyl-D-glucosamine  (cytosol)

334. S-Adenosyl-L-methionine:unsaturated-phospholipid methyltransferase (methenylating) (rxn06372_c), EC 2.1.1.16
   S-Adenosyl-L-methionine + Phospholipid olefinic fatty acid ⇌ S-Adenosyl-homocysteine + H+ + Phospholipid methylene fatty acid  (cytosol)
   Genes: 649758_._3_._peg_._858

335. S-adenosylmethione:2-demthylmenaquinone methyltransferase (menaquinone 7) (rxn13661_c)
   S-Adenosyl-homocysteine + H+ + Menaquinone 7 → S-Adenosyl-L-methionine + 2dmmq7  (cytosol)

336. 1,4-dihydroxy-2-naphthoate octaprenyltransferase (rxn05267_c)
   NADH + CO2 + PPi + H+ + 2dmmq7 → NAD + 1-4-Dihydroxy-2-naphthoate + all-trans-Heptaprenyl diphosphate  (cytosol)